panAcinetobacter_johnsonii (opencobra/cobratoolbox): Propanoate metabolism
Organism: an organism or community that the file does not name
13 reactions and 18 genes.

- 2-Hydroxybutyrate + NAD+ ⇌ 2-Oxobutanoate + H+ + NADH in the cytosol. 2-Hydroxybutyrate:NAD+ Oxidoreductase (EC 1.1.1.27), encoded by g.2448.peg.2302 or g.2448.peg.1177.
- Acetoacetate + ATP + CoA → Acetoacetyl-CoA + AMP + Diphosphate in the cytosol. Acetoacetyl Coenzyme A:Acetate Coa-Transferase (EC 6.2.1.16), encoded by (g.2448.peg.951 or g.2448.peg.718) or (unknown gene and (g.2448.peg.718 or g.2448.peg.951 or g.2448.peg.711)).
- Homocitrate ⇌ H2O + cis-Homoaconitate (iAF692) in the cytosol. 2-Hydroxybutane-1,2,4-tricarboxylate hydro-lyase, encoded by g.2448.peg.2095.
- CoA + 3-oxopropanoate + NADP+ ⇌ H+ + Malonyl-CoA + NADPH in the cytosol. 3-Oxopropanoate:NADP+ oxidoreductase (decarboxylating, CoA-acetylating), encoded by g.2448.peg.1073.
- Malonyl-CoA + Pyruvate ⇌ Acetyl-CoA + Oxaloacetate in the cytosol. Malonyl CoA pyruvate carboxytransferase, encoded by g.2448.peg.762.
- H2O + Oxaloacetate + Propanoyl-CoA → 2-methylcitrate(3-) + CoA + H+ in the cytosol. 2-Methylcitrate Synthase (EC 2.3.3.5), encoded by g.2448.peg.2186 or g.2448.peg.1916.
- 2-methylcitrate(3-) → (Z)-but-2-ene-1,2,3-tricarboxylate + H2O in the cytosol. 2-methylcitrate dehydratase (EC 4.2.1.79), encoded by g.2448.peg.199.
- (Z)-but-2-ene-1,2,3-tricarboxylate + H2O ⇌ (2S,3R)-3-hydroxybutane-1,2,3-tricarboxylate in the cytosol. 2-Methylisocitrate Dehydratase (EC 4.2.1.99), encoded by g.2448.peg.2347 or g.2448.peg.795.
- (2S,3R)-3-hydroxybutane-1,2,3-tricarboxylate ⇌ Pyruvate + Succinate in the cytosol. methylisocitrate lyase (EC 4.1.3.30), encoded by g.2448.peg.1037 or g.2448.peg.2108.
- (S)-methylmalonyl-CoA(5-) + Pyruvate ⇌ Oxaloacetate + Propanoyl-CoA in the cytosol. S 2 Methyl 3 oxopropanoyl CoA pyruvate carboxyltransferase, encoded by g.2448.peg.762.
- phosphate + Propanoyl-CoA → CoA + Propanoyl phosphate in the cytosol. Phosphate acetyltransferase (EC 2.3.1.222, 2.3.1.8), encoded by g.2448.peg.1696.
- ADP + Propanoyl phosphate ⇌ ATP + Propionate in the cytosol. Propionate kinase (EC 2.7.2.15), encoded by g.2448.peg.1440.
- ATP + CoA + Propionate → ADP + phosphate + Propanoyl-CoA in the cytosol. Acetate Coenzyme A Ligase (ADP-Forming) (EC 6.2.1.13), encoded by g.2448.peg.1985 and unknown gene.